Thiamine metabolism in Clostridioides difficile 630
Subsystem of OptFlux repository model iMLTC806cdf, a genome-scale metabolic model of Clostridioides difficile 630. It holds 15 reactions.

1. L-tyrosine 4-methylphenol-lyase (2-iminoacetate-forming) (ID_720), EC 4.1.99.19
   reduced electron acceptor + S-adenosyl-L-methionine + L-tyrosine <-> oxidized electron acceptor + L-methionine + 5'-deoxyadenosine + 4-methylphenol + 2-iminoacetate  (cytosol)

2. phosphomethylpyrimidine synthase (2'deoxyadenosine) (ID_636), EC 4.1.99.17
   S-adenosyl-L-methionine + 5-amino-1-(5-phospho-D-ribosyl)imidazole -> deoxyadenosine + formate + L-methionine + 4-amino-2-methyl-5-phosphomethylpyrimidine + carbon monoxide  (cytosol)

3. phosphomethylpyrimidine kinase (ID_264), EC 2.7.4.7
   ATP + 4-amino-2-methyl-5-phosphomethylpyrimidine -> ADP + 4-amino-2-methyl-5-diphosphomethylpyrimidine  (cytosol)

4. thiamine-phosphate diphosphorylase (ID_214), EC 2.5.1.3
   H+ + 4-amino-2-methyl-5-diphosphomethylpyrimidine + 4-methyl-5-(2-phosphonooxyethyl)thiazole -> diphosphate + thiamin phosphate  (cytosol)

5. thiamine-phosphate kinase (ID_389), EC 2.7.4.16
   ATP + thiamin phosphate -> ADP + thiamin diphosphate  (cytosol)

6. xylulose-5-phosphate : thiamin diphosphate glycolaldehydetransferase (ID_468), EC 2.2.1.1
   D-xylulose-5-phosphate + thiamin diphosphate <-> H+ + D-glyceraldehyde-3-phosphate + alpha,beta-dihydroxyethyl-TPP  (cytosol)

7. sedoheptulose-7-phosphate : thiamin diphosphate glycolaldehydetransferase (ID_228), EC 2.2.1.1
   D-sedoheptulose-7-phosphate + thiamin diphosphate <-> H+ + D-ribose-5-phosphate + alpha,beta-dihydroxyethyl-TPP  (cytosol)

8. 1-deoxy-D-xylulose-5-phosphate synthase (ID_478), EC 2.2.1.7
   pyruvate + D-glyceraldehyde-3-phosphate -> CO2 + 1-deoxy-D-xylulose 5-phosphate  (cytosol)

9. 4-methyl-5-(beta-hydroxyethyl)thiazole Biosynthesis (ID_210)
   pyruvate + glycine + D-glyceraldehyde-3-phosphate + L-cysteine -> 2 H2O + phosphate + 2 CO2 + L-alanine + 4-methyl-5-(beta-hydroxyethyl)thiazole  (cytosol)

10. ATP:4-methyl-5-(beta-hydroxyethyl)thiazole 2-phosphotransferase (ID_225), EC 2.7.1.50
   ATP + 4-methyl-5-(beta-hydroxyethyl)thiazole -> ADP + 4-methyl-5-(2-phosphonooxyethyl)thiazole  (cytosol)

11. Phosphomethylpyrimidine synthase (5'deoxyadenosine) (ID_668), EC 4.1.99.17
   S-adenosyl-L-methionine + 5-amino-1-(5-phospho-D-ribosyl)imidazole -> formate + L-methionine + 5'-deoxyadenosine + 4-amino-2-methyl-5-phosphomethylpyrimidine + carbon monoxide  (cytosol)

12. 1-methylthio-xylulose 5-phosphate sulfo-lyase (ID_238), EC 4.4.1.-
   2 H+ + 1-methylthio-xylulose 5-phosphate -> methanethiol + 1-deoxy-D-xylulose 5-phosphate  (cytosol)

13. 2,3-diaminopropanoate ammonia-lyase (adding water; pyruvate-forming) (ID_15), EC 4.3.1.15
   H2O + 2,3-diaminopropanoate <-> pyruvate + 2 ammonia  (cytosol)

14. ATP:thiamine phosphotransferase (ID_581), EC 2.7.1.89
   ATP + thiamin -> ADP + thiamin phosphate  (cytosol)

15. thiamine diphosphokinase (ID_388), EC 2.7.6.2
   ATP + thiamin -> AMP + thiamin diphosphate  (cytosol)